A KEGG organism pathway
Organism: Yersinia pestis Harbin 35 (biovar Medievalis) (Prokaryotes > Bacteria > Enterobacteria > Yersinia)
Derived from the reference map by orthology, which does not show that the pathway is active here.

Reaction sequence 1
1. beta-D-Glucose 6-phosphate => D-Glucono-1,5-lactone 6-phosphate. beta-D-Glucose 6-phosphate + NADP+ <=> D-Glucono-1,5-lactone 6-phosphate + NADPH + H+ (R02736, EC 1.1.1.363, 1.1.1.49). Catalysed by glucose-6-phosphate 1-dehydrogenase: zwf (YPC_2248). Alternatively: beta-D-Glucose 6-phosphate + NAD+ <=> D-Glucono-1,5-lactone 6-phosphate + NADH + H+ (R10907, EC 1.1.1.363). Catalysed by glucose-6-phosphate 1-dehydrogenase: zwf.
2. D-Glucono-1,5-lactone 6-phosphate => 6-Phospho-D-gluconate. D-Glucono-1,5-lactone 6-phosphate + H2O <=> 6-Phospho-D-gluconate (R02035, EC 3.1.1.31). Catalysed by 6-phosphogluconolactonase: YPC_1205.
3. 6-Phospho-D-gluconate => D-Ribulose 5-phosphate. 6-Phospho-D-gluconate + NADP+ <=> D-Ribulose 5-phosphate + CO2 + NADPH + H+ (R01528, EC 1.1.1.44). Catalysed by 6-phosphogluconate dehydrogenase: gnd (YPC_2609). Alternatively: 6-Phospho-D-gluconate + NAD+ <=> D-Ribulose 5-phosphate + CO2 + NADH + H+ (R10221, EC 1.1.1.343). Catalysed by 6-phosphogluconate dehydrogenase: gnd.
4. D-Ribulose 5-phosphate <=> D-Xylulose 5-phosphate (R01529, EC 5.1.3.1). Catalysed by ribulose-phosphate 3-epimerase: rpe (YPC_0091).
5. From the product of step 3: D-Ribulose 5-phosphate <=> D-Ribose 5-phosphate. D-Ribose 5-phosphate <=> D-Ribulose 5-phosphate (R01056, EC 5.3.1.6). Catalysed by ribose 5-phosphate isomerase A: YPC_2902, rpiA (YPC_0888); ribose 5-phosphate isomerase B: rpiB (YPC_3671).
6. D-Ribose 5-phosphate + D-Xylulose 5-phosphate <=> Sedoheptulose 7-phosphate + D-Glyceraldehyde 3-phosphate. Sedoheptulose 7-phosphate + D-Glyceraldehyde 3-phosphate <=> D-Ribose 5-phosphate + D-Xylulose 5-phosphate (R01641, EC 2.2.1.1). Catalysed by transketolase: tktA (YPC_0877).
7. Sedoheptulose 7-phosphate + D-Glyceraldehyde 3-phosphate <=> D-Erythrose 4-phosphate + D-Fructose 6-phosphate (R08575, EC 2.2.1.2). Catalysed by transaldolase: talB (YPC_4124).
8. D-Erythrose 4-phosphate + D-Xylulose 5-phosphate <=> D-Fructose 6-phosphate + D-Glyceraldehyde 3-phosphate. D-Fructose 6-phosphate + D-Glyceraldehyde 3-phosphate <=> D-Erythrose 4-phosphate + D-Xylulose 5-phosphate (R01067, EC 2.2.1.1). Catalysed by transketolase: tktA.
9. D-Fructose 6-phosphate <=> alpha-D-Glucose 6-phosphate. alpha-D-Glucose 6-phosphate <=> D-Fructose 6-phosphate (R13199, EC 5.3.1.9). Catalysed by glucose-6-phosphate isomerase: pgi (YPC_0033).
10. alpha-D-Glucose 6-phosphate <=> beta-D-Glucose 6-phosphate (R02739, EC 5.3.1.9). Catalysed by glucose-6-phosphate isomerase: pgi.

Reaction sequence 2
1. beta-D-Glucose 6-phosphate => D-Glucono-1,5-lactone 6-phosphate. Reaction R02736 (zwf), as in step 1 of reaction sequence 1.
2. D-Glucono-1,5-lactone 6-phosphate => 6-Phospho-D-gluconate. Reaction R02035 (YPC_1205), as in step 2 of reaction sequence 1.
3. 6-Phospho-D-gluconate => 2-Dehydro-3-deoxy-6-phospho-D-gluconate. 6-Phospho-D-gluconate <=> 2-Dehydro-3-deoxy-6-phospho-D-gluconate + H2O (R02036, EC 4.2.1.12). Catalysed by phosphogluconate dehydratase: edd (YPC_1586).
4. 2-Dehydro-3-deoxy-6-phospho-D-gluconate <=> D-Glyceraldehyde 3-phosphate + Pyruvate (R05605, EC 4.1.2.14). Catalysed by 2-dehydro-3-deoxyphosphogluconate aldolase / (4S)-4-hydroxy-2-oxoglutarate aldolase: eda (YPC_2247).

Reaction sequence 3 (genes listed for only part of it)
1. D-Ribulose 5-phosphate + Formaldehyde <=> D-arabino-Hex-3-ulose 6-phosphate. Reaction R05338. No gene is listed for this step.
2. D-arabino-Hex-3-ulose 6-phosphate <=> D-Fructose 6-phosphate. Reaction R05339. No gene is listed for this step.
3. D-Fructose 6-phosphate => D-Fructose 1,6-bisphosphate. ATP + D-Fructose 6-phosphate <=> ADP + D-Fructose 1,6-bisphosphate (R00756, EC 2.7.1.11). Catalysed by 6-phosphofructokinase 1: pfkA (YPC_0240).
4. D-Fructose 1,6-bisphosphate <=> D-Glyceraldehyde 3-phosphate. D-Fructose 1,6-bisphosphate <=> Glycerone phosphate + D-Glyceraldehyde 3-phosphate (R01068, EC 4.1.2.13). Catalysed by fructose-bisphosphate aldolase, class II: fbaA (YPC_0882), YPC_4465.

Further reactions
- D-Ribose 5-phosphate <=> 5-Phospho-alpha-D-ribose 1-diphosphate. ATP + D-Ribose 5-phosphate <=> AMP + 5-Phospho-alpha-D-ribose 1-diphosphate (R01049, EC 2.7.6.1). Catalysed by ribose-phosphate pyrophosphokinase: prsA (YPC_2306).
- 2-Dehydro-3-deoxy-D-gluconate => 2-Dehydro-3-deoxy-6-phospho-D-gluconate. ATP + 2-Dehydro-3-deoxy-D-gluconate <=> ADP + 2-Dehydro-3-deoxy-6-phospho-D-gluconate (R01541, EC 2.7.1.45). Catalysed by 2-dehydro-3-deoxygluconokinase: kdgK (YPC_4499).
- D-Fructose 1,6-bisphosphate => D-Fructose 6-phosphate. D-Fructose 1,6-bisphosphate + H2O <=> D-Fructose 6-phosphate + Orthophosphate (R00762, EC 3.1.3.11). Catalysed by fructose-1,6-bisphosphatase II: YPC_0251; fructose-1,6-bisphosphatase I: fbp (YPC_0587).
- alpha-D-Glucose 6-phosphate <=> beta-D-Fructose 6-phosphate (R02740, EC 5.3.1.9). Catalysed by glucose-6-phosphate isomerase: pgi.
- D-Gluconic acid => 6-Phospho-D-gluconate. ATP + D-Gluconic acid <=> ADP + 6-Phospho-D-gluconate (R01737, EC 2.7.1.12). Catalysed by gluconokinase: YPC_4455, idnK (YPC_1575).
- D-Gluconic acid <=> 2-Keto-D-gluconic acid. D-Gluconic acid + NADP+ <=> 2-Keto-D-gluconic acid + NADPH + H+ (R01739, EC 1.1.1.215). Catalysed by glyoxylate/hydroxypyruvate/2-ketogluconate reductase: ghrB (YPC_4599).
- D-Ribose <=> D-Ribose 5-phosphate. ATP + D-Ribose <=> ADP + D-Ribose 5-phosphate (R01051, EC 2.7.1.15). Catalysed by ribokinase: rbsK (YPC_0008), YPC_4395.
- alpha-D-Ribose 1-phosphate <=> D-Ribose 5-phosphate (R01057, EC 5.4.2.2, 5.4.2.7). Catalysed by phosphoglucomutase: pgm (YPC_3172); phosphopentomutase: deoB (YPC_4152).
- 2-Deoxy-D-ribose 1-phosphate <=> 2-Deoxy-D-ribose 5-phosphate (R02749, EC 5.4.2.7). Catalysed by phosphopentomutase: deoB.
- 2-Deoxy-D-ribose 5-phosphate <=> D-Glyceraldehyde 3-phosphate. 2-Deoxy-D-ribose 5-phosphate <=> D-Glyceraldehyde 3-phosphate + Acetaldehyde (R01066, EC 4.1.2.4). Catalysed by deoxyribose-phosphate aldolase: deoC (YPC_4155), YPC_4393, YPC_2863.
- Deoxyribose <=> 2-Deoxy-D-ribose 5-phosphate. 2-Deoxy-D-ribose 5-phosphate + ADP <=> Deoxyribose + ATP (R02750, EC 2.7.1.15). Catalysed by ribokinase: rbsK, YPC_4395.
- D-Ribose 1,5-bisphosphate => 5-Phospho-alpha-D-ribose 1-diphosphate. D-Ribose 1,5-bisphosphate + ATP <=> 5-Phospho-alpha-D-ribose 1-diphosphate + ADP (R06836, EC 2.7.4.23). Catalysed by ribose 1,5-bisphosphokinase: phnN (YPC_3803).

This pathway is Pentose phosphate pathway - Yersinia pestis Harbin 35 (biovar Medievalis).
KEGG pathway yph00030
Class: Metabolism > Carbohydrate metabolism

Modules complete in this genome
- Glucuronate degradation, glucuronate => pyruvate + glyceraldehyde-3P (M00061)
- Pentose phosphate pathway (Pentose phosphate cycle) (M00004)
- PRPP biosynthesis, ribose-5P => PRPP (M00005)
- Pentose phosphate pathway, oxidative phase, glucose-6P => ribulose-5P (M00006)
- Pentose phosphate pathway, non-oxidative phase, fructose-6P => ribose-5P (M00007)
- Entner-Doudoroff pathway, glucose-6P => glyceraldehyde-3P + pyruvate (M00008)
- Galacturonate degradation, bacteria, galacturonate => pyruvate + glyceraldehyde-3P (M00631)
